One subsystem of Enterobacter-Hormaechei (paromita98/RECONSTRUCTION-OF-GENOME-SCALE-METABOLIC-MODEL), a genome-scale metabolic model of Enterobacter hormaechei: 7 reactions and 3 genes.

1. L-Cysteine hydrogen-sulfide-lyase (deaminating; pyruvate-forming), EC 4.4.1.13, 4.4.1.6, 4.4.1.8
   H2O + L-Cysteine => H+ + Pyruvate + NH3 + H2S  (cytosol)
   Genes: NZ_CP035385_1_2000799_1999672 or NZ_CP035385_1_4710778_4709621

2. L-Cystine L-Cysteine-lyase (deaminating), EC 4.4.1.13, 4.4.1.6, 4.4.1.8
   H2O + L-Cystine <=> Pyruvate + NH3 + Thiocysteine  (cytosol)
   Genes: NZ_CP035385_1_2000799_1999672 or NZ_CP035385_1_4710778_4709621

3. Cystathionine L-homocysteine-lyase (deaminating), EC 4.4.1.13, 4.4.1.6, 4.4.1.8
   H2O + Cystathionine => Pyruvate + NH3 + Homocysteine  (cytosol)
   Genes: NZ_CP035385_1_2000799_1999672 or NZ_CP035385_1_4011897_4013081

4. Selenocystathionine L-homocysteine-lyase (deaminating), EC 4.4.1.13, 4.4.1.6, 4.4.1.8
   H2O + Selenocystathionine => Pyruvate + NH3 + Selenohomocysteine  (cytosol)
   Genes: NZ_CP035385_1_2000799_1999672 or NZ_CP035385_1_4011897_4013081

5. S-Alkyl-L-cysteine alkylthiol-lyase (deaminating), EC 4.4.1.13, 4.4.1.6, 4.4.1.8
   H2O + H+ + S-Alkyl-L-cysteine => Pyruvate + NH3 + Alkyl thiol  (cytosol)
   Genes: NZ_CP035385_1_2000799_1999672 or NZ_CP035385_1_4011897_4013081

6. RS-CH2-CH(NH3+)COO- thiol-lyase (deaminating), EC 4.4.1.13, 4.4.1.6, 4.4.1.8
   H2O + H+ + S-Aryl-L-cysteine => Pyruvate + NH3 + RSH  (cytosol)
   Genes: NZ_CP035385_1_2000799_1999672 or NZ_CP035385_1_4011897_4013081

7. L-cystathionine L-homocysteine-lyase (deaminating; pyruvate-forming), EC 4.4.1.13, 4.4.1.6, 4.4.1.8
   H2O + (2R)-2-azaniumyl-4-{[(2R)-2-azaniumyl-2-carboxylatoethyl]sulfanyl}butanoate => Pyruvate + NH3 + Homocysteine  (cytosol)
   Genes: NZ_CP035385_1_2000799_1999672 or NZ_CP035385_1_4011897_4013081

Genes: NZ_CP035385_1_2000799_1999672, NZ_CP035385_1_4710778_4709621, NZ_CP035385_1_4011897_4013081

Subsystem: glucosinolate biosynthesis from pentahomomethionine